One subsystem of FNEB7-bin-4_model_KBase_model (celawson87/reverseEcology), a genome-scale metabolic model of an organism or community that the file does not name: 3 reactions and 5 genes.
The model file names no subsystems; reactions are grouped by the subsystem or pathway that their identifiers have in BiGG, VMH, KEGG or MetaCyc, so a group may be only a fragment of its pathway.

1. trans-3-Chloro-2-propene-1-ol:NAD+ oxidoreductase, EC 1.1.1.1
   NAD + trans-3-Chloro-2-propene-1-ol ⇌ NADH + H+ + 3-Chloroallyl aldehyde  (cytosol_0)
   Genes: FNEB7-bin-4.genome.CDS.4877 or FNEB7-bin-4.genome.CDS.4866 or FNEB7-bin-4.genome.CDS.3563 or FNEB7-bin-4.genome.CDS.4916

2. cis-3-Chloro-2-propene-1-ol:NAD+ oxidoreductase, EC 1.1.1.1
   NAD + cis-3-Chloro-2-propene-1-ol ⇌ NADH + H+ + cis-3-Chloroallyl aldehyde  (cytosol_0)
   Genes: FNEB7-bin-4.genome.CDS.4916 or FNEB7-bin-4.genome.CDS.3563 or FNEB7-bin-4.genome.CDS.4866 or FNEB7-bin-4.genome.CDS.4877

3. dichloromethane chloride lyase adding H2O chloride hydrolysing formaldehyde forming, EC 4.5.1.3
   H2O + Dichloromethane ⇌ Formaldehyde + 2 H+ + 2 Cl-  (cytosol_0)
   Genes: FNEB7-bin-4.genome.CDS.2874

Subsystem: Chloroalkane and chloroalkene degradation